One subsystem of SRR9222356.asm1 (Gibbons-Lab/2021_microbiome_course_data), a genome-scale metabolic model of an organism or community that the file does not name: 3 reactions and 1 gene.
The model file names no subsystems; reactions are grouped by the subsystem or pathway that their identifiers have in BiGG, VMH, KEGG or MetaCyc, so a group may be only a fragment of its pathway.

1. Cellulose synthase  UDP forming
   H2O [cytosol] + 4 UDPglucose [cytosol] → Cellulose (n=4 repeating units) [periplasm] + 4 H+ [cytosol] + 4 UDP [cytosol]

2. Endo 1 4 D glucanase cellolose
   Cellulose (n=4 repeating units) + H2O → 2 Cellobiose  (periplasm)

3. Beta glucosidase  periplasmic
   Cellobiose + H2O → 2 D-Glucose  (periplasm)
   Genes: k79_119_146

Subsystem: Cell Envelope Biosynthesis, Cellulose Metabolism